One subsystem of iEcDH1_1363 (pascalaldo/bigg_models_data), a genome-scale metabolic model of an organism or community that the file does not name: 17 reactions and 17 genes.
The model file names no subsystems; reactions are grouped by the subsystem or pathway that their identifiers have in BiGG, VMH, KEGG or MetaCyc, so a group may be only a fragment of its pathway.

reaction | equation | compartment | EC | gene rule | PMID
aspartate kinase | L-Aspartate + ATP <-> 4-Phospho-L-aspartate + ADP | cytosol | 2.7.2.4 | EcDH1_3594 or EcDH1_4045 or EcDH1_3973 | -
aspartate-semialdehyde dehydrogenase | L-Aspartate 4-semialdehyde + NADP+ + Phosphate <-> 4-Phospho-L-aspartate + H+ + NADPH | cytosol | 1.2.1.11 | EcDH1_0281 | -
L-allo-threonine dehydrogenase | L-Allo-threonine + NADP+ <-> L-2-Amino-3-oxobutanoate + H+ + NADPH | cytosol | 1.1.1.381 | EcDH1_2106 | -
L-2-amino-3-oxobutanoate decarboxylation (spontaneous) | L-2-Amino-3-oxobutanoate + H+ -> Aminoacetone + CO2 | cytosol | 1.1.1.381 | none (spontaneous) | -
aminopropanol dehydrogenase reversible | Aminoacetone + H+ + NADH <-> 1-Aminopropan-2-ol + NAD+ | cytosol | 1.1.1.75, 2.3.1.37 | EcDH1_4040 | -
homoserine dehydrogenase (NADPH) | L-Homoserine + NADP+ <-> L-Aspartate 4-semialdehyde + H+ + NADPH | cytosol | 1.1.1.3 | EcDH1_4045 or EcDH1_3594 | -
dihydrodipicolinate synthase | L-Aspartate 4-semialdehyde + Pyruvate -> 2,3-Dihydrodipicolinate + 2 H2O + H+ | cytosol | - | EcDH1_1191 | -
dihydrodipicolinate reductase (NADPH) | 2,3-Dihydrodipicolinate + H+ + NADPH -> NADP+ + 2,3,4,5-Tetrahydrodipicolinate | cytosol | 1.3.1.26 | EcDH1_3568 | -
tetrahydrodipicolinate succinylase | H2O + Succinyl-CoA + 2,3,4,5-Tetrahydrodipicolinate -> CoA + N-Succinyl-2-L-amino-6-oxoheptanedioate | cytosol | 2.3.1.117 | EcDH1_3437 | -
succinyldiaminopimelate transaminase | 2-Oxoglutarate + N-Succinyl-LL-2,6-diaminoheptanedioate <-> L-Glutamate + N-Succinyl-2-L-amino-6-oxoheptanedioate | cytosol | 2.6.1.17 | EcDH1_0353 | -
homoserine kinase | ATP + L-Homoserine -> ADP + H+ + O-Phospho-L-homoserine | cytosol | 2.7.1.39 | EcDH1_3593 | -
threonine synthase | H2O + O-Phospho-L-homoserine -> Phosphate + L-Threonine | cytosol | 4.2.3.1 | EcDH1_3592 | -
phospho-L-threonine phosphatase (periplasmic) | H2O + L-Threonine O-3-phosphate -> Phosphate + L-Threonine | periplasm | 3.1.3 | EcDH1_3937 | -
succinyl-diaminopimelate desuccinylase | H2O + N-Succinyl-LL-2,6-diaminoheptanedioate -> LL-2,6-Diaminoheptanedioate + Succinate | cytosol | 3.5.1.18 | EcDH1_1198 | -
diaminopimelate epimerase | LL-2,6-Diaminoheptanedioate <-> meso-2,6-Diaminoheptanedioate | cytosol | 5.1.1.7 | EcDH1_4170 | -
diaminopimelate decarboxylase | meso-2,6-Diaminoheptanedioate + H+ -> CO2 + L-Lysine | cytosol | 4.1.1.20 | EcDH1_0852 | -
lysine decarboxylase | H+ + L-Lysine -> 1,5-Diaminopentane + CO2 | cytosol | 4.1.1.18 | EcDH1_3417 | -

Genes: EcDH1_4040, EcDH1_0281, EcDH1_3594, EcDH1_4045, EcDH1_3973, EcDH1_2106, EcDH1_0852, EcDH1_4170, EcDH1_3568, EcDH1_1191, EcDH1_3593, EcDH1_3417, EcDH1_3937, EcDH1_1198, EcDH1_0353, EcDH1_3437, EcDH1_3592

Subsystem: Threonine and Lysine Metabolism